Thermoanaerobacter sp. X514 (ModelSEED/ProjectNotebooks): Glycerophospholipid metabolism
Organism: Thermoanaerobacter sp. X514
6 reactions and 4 genes.
The model file names no subsystems; reactions are grouped by the subsystem or pathway that their identifiers have in BiGG, VMH, KEGG or MetaCyc, so a group may be only a fragment of its pathway.

- H2O + Glycerophosphocholine <=> Choline + Glycerol-3-phosphate in the cytosol. sn-Glycero-3-phosphocholine glycerophosphohydrolase (EC 3.1.4.2, 3.1.4.46), encoded by peg_1370.
- H2O + Glycerophosphoethanolamine <=> Aminoethanol + Glycerol-3-phosphate in the cytosol. sn-Glycero-3-phosphoethanolamine glycerophosphohydrolase (EC 3.1.4.2, 3.1.4.46), encoded by peg_1370.
- NADP + Glycerol-3-phosphate <=> Glycerone-phosphate + H+ + NADPH in the cytosol. sn-Glycerol-3-phosphate:NADP+ 2-oxidoreductase (EC 1.1.1.94), encoded by peg_1929.
- Glycerol-3-phosphate + NAD <=> Glycerone-phosphate + NADH + H+ in the cytosol. sn-Glycerol-3-phosphate:NAD+ 2-oxidoreductase (EC 1.1.1.8, 1.1.1.94), encoded by peg_1929.
- Glycerol-3-phosphate + FAD <=> Glycerone-phosphate + FADH2 in the cytosol. sn-Glycerol-3-phosphate:(acceptor) 2-oxidoreductase (EC 1.1.5.3, 1.1.99.5), encoded by peg_996.
- CTP + Glycerol-3-phosphate <=> CDPglycerol + PPi in the cytosol. CTP:sn-glycerol-3-phosphate cytidylyltransferase (EC 2.7.7.39), encoded by GAP.

Genes: peg_1370, peg_1929, peg_996, GAP